One subsystem of 47678.1147 (emmamglass/PATHGENN), a genome-scale metabolic model of Bacteroides caccae: 11 reactions and 12 genes.
The model file names no subsystems; reactions are grouped by the subsystem or pathway that their identifiers have in BiGG, VMH, KEGG or MetaCyc, so a group may be only a fragment of its pathway.
Identifiers like boa:Bovatus_01124 are KEGG genes, often of other species, which seem to stand in for this genome's matching genes.

- L-Valine + 2-Oxoglutarate <-> 3-Methyl-2-oxobutanoate + L-Glutamate in the cytosol. Valine Transaminase (EC 2.6.1.42, 2.6.1.6), encoded by boa:Bovatus_01124 or bcac:CGC64_06200.
- L-Isoleucine + 2-Oxoglutarate <-> 3MOP + L-Glutamate in the cytosol. Isoleucine Transaminase (EC 2.6.1.42), encoded by boa:Bovatus_01124 or bcac:CGC64_06200.
- L-Leucine + 2-Oxoglutarate <-> 4MOP + L-Glutamate in the cytosol. BRANCHED-CHAINAMINOTRANSFERLEU-RXN (EC 2.6.1.42, 2.6.1.6, 2.6.1.67), encoded by boa:Bovatus_01124 or bcac:CGC64_06200.
- TPP + H+ + 4MOP <-> 3-Methyl-1-hydroxybutyl-TPP + CO2 in the cytosol. 3-methyl-2-oxobutanoate dehydrogenase, 4-Methyl-2-oxopentanoate transforming (EC 1.2.4.4), encoded by sta:STHERM_c19760 or bcac:CGC64_10220.
- TPP + H+ + 3MOP <-> 2-Methyl-1-hydroxybutyl-TPP + CO2 in the cytosol. 3-methyl-2-oxobutanoate dehydrogenase, 3-Methyl-2-oxopentanoate transforming (EC 1.2.4.4), encoded by sta:STHERM_c19760 or bcac:CGC64_10220.
- TPP + H+ + 3-Methyl-2-oxobutanoate <-> CO2 + 2-Methyl-1-hydroxypropyl-TPP in the cytosol. 3-methyl-2-oxobutanoate dehydrogenase (EC 1.2.4.4), encoded by sta:STHERM_c19760 or bcac:CGC64_10220.
- 2-Methyl-1-hydroxypropyl-TPP + Lipoamide <-> TPP + S-(2-Methylpropionyl)-dihydrolipoamide in the cytosol. 3-methyl-2-oxobutanoate dehydrogenase, 2-Methyl-1-hydroxypropyl-ThPP transforming (EC 1.2.4.4), encoded by sta:STHERM_c19760 or bcac:CGC64_10220.
- Propionyl-CoA + ATP + H2CO3 -> D-methylmalonyl-CoA + ADP + Phosphate + H+ in the cytosol. Propionyl-Coa Carboxylase (EC 6.4.1.3), encoded by bcac:CGC64_15555 or bcac:CGC64_17635 or caby:Cabys_1887.
- L-methylmalonyl-CoA <-> D-methylmalonyl-CoA in the cytosol. Methylmalonyl-Coa Epimerase (EC 5.1.99.1), encoded by bth:BT_1685.
- L-methylmalonyl-CoA <-> Succinyl-CoA in the cytosol. (R)-Methylmalonyl-Coa Coa-Carbonylmutase (EC 5.4.99.2), encoded by bcac:CGC64_18340 or bcac:CGC64_18345.
- Isovaleryl-CoA + FAD <-> Dimethylacryloyl-CoA + FADH2 in the cytosol. Isovaleryl-Coa Dehydrogenase (EC 1.3.8.4, 1.3.99.10, 1.3.99.3), encoded by laj:A0128_11770 or dml:Dmul_11600.

Genes: boa:Bovatus_01124, bcac:CGC64_06200, bcac:CGC64_15555, bcac:CGC64_17635, caby:Cabys_1887, bcac:CGC64_18340, bcac:CGC64_18345, bth:BT_1685, sta:STHERM_c19760, bcac:CGC64_10220, laj:A0128_11770, dml:Dmul_11600

Subsystem: Valine, leucine and isoleucine degradation